One subsystem of AGORA2 Pseudomonas aeruginosa E2, a genome-scale metabolic model of Pseudomonas aeruginosa E2, version 2.01: 30 reactions and 39 genes.
Reactions are grouped by the subsystem they have in other AGORA2 strains.

1. 4-amino-4-deoxychorismate synthase, EC 2.6.1.85
   chorismate + L-glutamine => 4-amino-4-deoxychorismate + L-glutamate  (cytoplasm)
   Genes: 1163395.3.3248_22.peg or 1163395.3.633_21.peg

2. 4-aminobenzoate synthase, EC 4.1.3.38
   4-amino-4-deoxychorismate => 4-Aminobenzoate + proton + Pyruvate  (cytoplasm)
   Genes: 1163395.3.1974.peg

3. dihydropteroate synthase, EC 2.5.1.15
   2-Amino-4-hydroxy-6-hydroxymethyl-7,8-dihydropteridine + 4-Aminobenzoate => Dihydropteroate + Water  (cytoplasm)
   Genes: P998_RS25320 or WP_003095197.1

4. dihydrofolate synthase, EC 6.3.2.12
   ATP + Dihydropteroate + L-glutamate => ADP + 7,8-Dihydrofolate + proton + hydrogenphosphate  (cytoplasm)
   Genes: 1163395.3.1822_11_19.peg

5. dihydrofolate reductase, EC 1.5.1.3
   7,8-Dihydrofolate + Nicotinamide adenine dinucleotide phosphate <=> Folate + Nicotinamide adenine dinucleotide phosphate - reduced  (cytoplasm)
   Genes: P998_RS10755 or WP_003084430.1 or P998_RS30040

6. Dihydrofolate Reductase, EC 1.5.1.3
   7,8-Dihydrofolate + proton + Nicotinamide adenine dinucleotide phosphate - reduced <=> Nicotinamide adenine dinucleotide phosphate + 5,6,7,8-Tetrahydrofolate  (cytoplasm)
   Genes: 1163395.3.1464_12.peg or 1163395.3.338_12.peg

7. 5-Formyltetrahydrofolate:L-glutamate N-formiminotransferase
   5-formyltetrahydrofolate(2-) + L-glutamate <=> proton + N-Formyl-L-glutamate + 5,6,7,8-Tetrahydrofolate  (cytoplasm)
   Genes: WP_003123763.1 or P998_RS31685

8. TetrahydrofolateL-glutamate gamma-ligase (ADP-forming), EC 6.3.2.17
   ATP + L-glutamate + 5,6,7,8-Tetrahydrofolate => ADP + proton + hydrogenphosphate + Tetrahydrofolyl-[Glu](2)  (cytoplasm)
   Genes: 1163395.3.1822_11_19.peg

9. Glutamate formiminotransferase (EC 2.1.2.5) @ Glutamate formyltransferase
   5-Formiminotetrahydrofolate + L-glutamate <=> N-Formimidoyl-L-glutamate + proton + 5,6,7,8-Tetrahydrofolate  (cytoplasm)
   Genes: P998_RS31685 or WP_003123763.1

10. Glycine Cleavage System, EC 2.1.2.10
   Glycine + Nicotinamide adenine dinucleotide + 5,6,7,8-Tetrahydrofolate => Carbon dioxide + 5,10-Methylenetetrahydrofolate + Nicotinamide adenine dinucleotide - reduced + Ammonium  (cytoplasm)
   Genes: WP_003123626.1 or WP_003112584.1 or P998_RS23530

11. methylenetetrahydrofolate reductase NADPH2, EC 1.5.1.20
   5-Methyltetrahydrofolate + Nicotinamide adenine dinucleotide phosphate <=> 2 proton + 5,10-Methylenetetrahydrofolate + Nicotinamide adenine dinucleotide phosphate - reduced  (cytoplasm)
   Genes: P998_RS29635

12. Methylenetetrahydrofolate Dehydrogenase (NADP), EC 1.5.1.5
   5,10-Methylenetetrahydrofolate + Nicotinamide adenine dinucleotide phosphate <=> 5,10-Methenyltetrahydrofolate + Nicotinamide adenine dinucleotide phosphate - reduced  (cytoplasm)
   Genes: P998_RS19385 and P998_RS19385

13. aminomethyltransferase
   5-formyltetrahydrofolate(2-) + proton <=> Water + 5,10-Methenyltetrahydrofolate  (cytoplasm)
   Genes: P998_RS23530 or WP_003112584.1

14. Methenyltetrahydrofolate Cyclohydrolase, EC 3.5.4.9
   Water + 5,10-Methenyltetrahydrofolate <=> 10-Formyltetrahydrofolate + proton  (cytoplasm)
   Genes: P998_RS19385 and P998_RS19385

15. Folylpolyglutamate Synthetase (10Fthf), EC 6.3.2.17
   10-Formyltetrahydrofolate + ATP + 4 L-glutamate => 10-formyltetrahydrofolate-[Glu](5) + ADP + 3 Water + proton + hydrogenphosphate  (cytoplasm)
   Genes: P998_RS12390 and P998_RS12390

16. formyltetrahydrofolate deformylase, EC 3.5.1.10
   10-Formyltetrahydrofolate + Water => Formate + proton + 5,6,7,8-Tetrahydrofolate  (cytoplasm)
   Genes: P998_RS31970 or P998_RS34275 or WP_003096786.1 or WP_003101174.1

17. Formate:dihydrofolate ligase (ADP-forming)
   ATP + 7,8-Dihydrofolate + Formate <=> 10-Formyldihydrofolate + ADP + hydrogenphosphate  (cytoplasm)
   Genes: WP_003111415.1

18. rxn03005
   N2-Formyl-N1-(5-phospho-D-ribosyl)glycinamide + 2 proton + 5,6,7,8-Tetrahydrofolate <=> N1-(5-Phospho-D-ribosyl)glycinamide + Water + 5,10-Methenyltetrahydrofolate  (cytoplasm)
   Genes: P998_RS23530 or WP_003112584.1

19. dihydropteroate synthase, EC 2.5.1.15
   2-Amino-4-hydroxy-6-hydroxymethyl-7,8-dihydropteridine diphosphate + 4-Aminobenzoate => Dihydropteroate + Diphosphate  (cytoplasm)
   Genes: 1163395.3.4944.peg

20. alkaline phosphatase (Dihydroneopterin), EC 3.1.3.1
   7,8-dihydroneopterin 3-triphosphate(4-) + 3 Water => Dihydroneopterin + 2 proton + 3 hydrogenphosphate  (cytoplasm)
   Genes: WP_003143059.1 or P998_RS11475 or WP_003112133.1

21. dihydroneopterin aldolase, EC 4.1.2.25
   Dihydroneopterin => 2-Amino-4-hydroxy-6-hydroxymethyl-7,8-dihydropteridine + glycolaldehyde  (cytoplasm)
   Genes: 1163395.3.584_7.peg

22. 2-amino-4-hydroxy-6-hydroxymethyldihydropteridine diphosphokinase, EC 2.7.6.3
   2-Amino-4-hydroxy-6-hydroxymethyl-7,8-dihydropteridine + ATP => 2-Amino-4-hydroxy-6-hydroxymethyl-7,8-dihydropteridine diphosphate + AMP + proton  (cytoplasm)
   Genes: 1163395.3.4921.peg or 1163395.3.585.peg

23. Meso-diaminopimelate D-dehydrogenase, EC 1.4.1.16
   meso-2,6-Diaminoheptanedioate + Water + Nicotinamide adenine dinucleotide phosphate <=> proton + L-2-Amino-6-oxopimelate + Nicotinamide adenine dinucleotide phosphate - reduced + Ammonium  (cytoplasm)
   Genes: 1163395.3.5500.peg

24. Dihydroneopterin triphosphate pyrophosphatase, EC 3.6.1.-
   7,8-dihydroneopterin 3-triphosphate(4-) + Water => Dihydroneopterin monophosphate + proton + Diphosphate  (cytoplasm)

25. Dihydroneopterin monophosphate dephosphorylase, EC 3.6.1.-
   Dihydroneopterin monophosphate + Water => Dihydroneopterin + hydrogenphosphate  (cytoplasm)

26. 5-Formethyltetrahydrofolate Cyclo-Ligase, EC 6.3.3.2
   5-formyltetrahydrofolate(2-) + ATP => ADP + 5,10-Methenyltetrahydrofolate + hydrogenphosphate  (cytoplasm)
   Genes: WP_003146563.1 or P998_RS27790 or WP_003142750.1 or WP_003161633.1

27. GTP 7, 8-8, 9-Dihydrolase, EC 3.5.4.16
   GTP + Water => Formamidopyrimidine nucleoside triphosphate  (cytoplasm)
   Genes: P998_RS10750 or P998_RS20000 or P998_RS34870

28. Formamidopyrimidine Nucleoside Triphosphate 7, 8-8, 9-Dihydrolase, EC 3.5.4.16
   Formamidopyrimidine nucleoside triphosphate + Water => 2,5-Diaminopyrimidine nucleoside triphosphate + Formate + proton  (cytoplasm)
   Genes: P998_RS20000 or P998_RS10750 or P998_RS34870

29. GTP 7, 8-8, 9-Dihydrolase, EC 3.5.4.16
   2,5-Diaminopyrimidine nucleoside triphosphate => 2,5-Diamino-6-(5-triphosphoryl-3,4-trihydroxy-2-oxopentyl)- amino-4-oxopyrimidine  (cytoplasm)
   Genes: P998_RS10750 or P998_RS20000 or P998_RS34870

30. 2-Amino-4-Hydroxy-6- (Erythro-1, 2, 3-Trihydroxypropyl) Dihydropteridine Triphosphate 7, 8-8, 9-Dihydrolase, EC 3.5.4.16
   7,8-dihydroneopterin 3-triphosphate(4-) + Water => 2,5-Diamino-6-(5-triphosphoryl-3,4-trihydroxy-2-oxopentyl)- amino-4-oxopyrimidine  (cytoplasm)
   Genes: P998_RS20000 or P998_RS10750 or P998_RS34870

Genes: WP_003123763.1, P998_RS31685, 1163395.3.1974.peg, 1163395.3.3248_22.peg, 1163395.3.633_21.peg, WP_003143059.1, P998_RS11475, WP_003112133.1, 1163395.3.5500.peg, P998_RS10755, WP_003084430.1, P998_RS30040, 1163395.3.1464_12.peg, 1163395.3.338_12.peg, 1163395.3.1822_11_19.peg, 1163395.3.584_7.peg, P998_RS25320, WP_003095197.1, WP_003111415.1, 1163395.3.4944.peg, P998_RS23530, WP_003112584.1, P998_RS12390, WP_003146563.1, P998_RS27790, WP_003142750.1, WP_003161633.1, P998_RS31970, P998_RS34275, WP_003096786.1, WP_003101174.1, WP_003123626.1, 1163395.3.4921.peg, 1163395.3.585.peg, P998_RS29635, P998_RS19385, P998_RS10750, P998_RS20000, P998_RS34870

Subsystem: Folate metabolism